The Consensus Genome-Scale Metabolic Model of Yeast (hongzhonglu/digital_cell_course): Fatty acid biosynthesis
Organism: Saccharomyces cerevisiae S288C
25 reactions and 12 genes.

- acetyl-CoA + ACP1 ⇌ acetyl-ACP + coenzyme A in the mitochondrion. acetyl-CoA ACP transacylase, encoded by ACP1. PMID 15387819.
- acetyl-CoA + ATP + bicarbonate → ADP + H+ + malonyl-CoA + phosphate in the mitochondrion. acetyl-Coa carboxylase (EC 6.3.4.14, 6.4.1.2), encoded by HFA1. PMID 14761959.
- malonyl-CoA + ACP1 ⇌ carboxyacetyl-ACP + coenzyme A in the mitochondrion. malonyl-CoA-ACP transacylase (EC 2.3.1.39), encoded by ACP1 and MCT1. PMID 15387819.
- acetyl-CoA + ATP + bicarbonate → ADP + H+ + malonyl-CoA + phosphate in the cytoplasm. acetyl-CoA carboxylase, reaction (EC 6.3.4.14), encoded by BPL1 and ACC1.
- acetyl-CoA + 21 H+ + 7 malonyl-CoA + 14 NADPH → 7 carbon dioxide + 7 coenzyme A + 7 H2O + 14 NADP(+) + palmitoyl-CoA in the cytoplasm. fatty-acyl-CoA synthase (n-C16:0CoA) (EC 2.3.1.86), encoded by FAS1 and FAS2. PMID 22345606.
- acetyl-CoA + 24 H+ + 8 malonyl-CoA + 16 NADPH → 8 carbon dioxide + 8 coenzyme A + 8 H2O + 16 NADP(+) + stearoyl-CoA in the cytoplasm. fatty-acyl-CoA synthase (n-C18:0CoA) (EC 2.3.1.86), encoded by FAS1 and FAS2. PMID 22345606.
- coenzyme A + ATP + laurate ⇌ lauroyl-CoA + AMP + diphosphate in the endoplasmic reticulum membrane. fatty-acid--CoA ligase (dodecanoate), ER membrane (EC 6.2.1.3), encoded by FAA1. PMID 22345606.
- coenzyme A + ATP + myristate ⇌ myristoyl-CoA + AMP + diphosphate in the endoplasmic reticulum membrane. fatty-acid--CoA ligase (tetradecanoate), ER membrane (EC 6.2.1.3), encoded by FAA4 or FAA1. PMID 22345606.
- coenzyme A + ATP + palmitate ⇌ palmitoyl-CoA + AMP + diphosphate in the endoplasmic reticulum membrane. fatty-acid--CoA ligase (hexadecanoate), ER membrane (EC 6.2.1.3), encoded by FAA4 or FAA1. PMID 22345606.
- coenzyme A + ATP + palmitoleate ⇌ palmitoleoyl-CoA(4-) + AMP + diphosphate in the endoplasmic reticulum membrane. fatty-acid--CoA ligase (hexadecenoate), ER membrane (EC 6.2.1.3), encoded by FAA4 or FAA1. PMID 22345606.
- coenzyme A + ATP + stearate ⇌ stearoyl-CoA + AMP + diphosphate in the endoplasmic reticulum membrane. fatty-acid--CoA ligase (octadecanoate), ER membrane (EC 6.2.1.3), encoded by FAA4 or FAA1. PMID 22345606.
- coenzyme A + ATP + oleate ⇌ oleoyl-CoA + AMP + diphosphate in the endoplasmic reticulum membrane. fatty-acid--CoA ligase (octadecenoate), ER membrane (EC 6.2.1.3), encoded by FAA4 or FAA1. PMID 22345606.
- coenzyme A + ATP + laurate ⇌ diphosphate + AMP + lauroyl-CoA in the lipid particle. fatty-acid--CoA ligase (dodecanoate), lipid particle (EC 6.2.1.3), encoded by FAA1. PMID 22345606.
- coenzyme A + ATP + myristate ⇌ diphosphate + AMP + myristoyl-CoA in the lipid particle. fatty-acid--CoA ligase (tetradecanoate), lipid particle (EC 6.2.1.3), encoded by FAA4 or FAA1. PMID 22345606.
- coenzyme A + ATP + palmitate ⇌ diphosphate + AMP + palmitoyl-CoA in the lipid particle. fatty-acid--CoA ligase (hexadecanoate), lipid particle (EC 6.2.1.3), encoded by FAA4 or FAA1. PMID 22345606.
- coenzyme A + ATP + palmitoleate ⇌ diphosphate + AMP + palmitoleoyl-CoA(4-) in the lipid particle. fatty-acid--CoA ligase (hexadecenoate), lipid particle (EC 6.2.1.3), encoded by FAA4 or FAA1. PMID 22345606.
- coenzyme A + ATP + stearate ⇌ diphosphate + AMP + stearoyl-CoA in the lipid particle. fatty-acid--CoA ligase (octadecanoate), lipid particle (EC 6.2.1.3), encoded by FAA4 or FAA1. PMID 22345606.
- coenzyme A + ATP + oleate ⇌ diphosphate + AMP + oleoyl-CoA in the lipid particle. fatty-acid--CoA ligase (octadecenoate), lipid particle (EC 6.2.1.3), encoded by FAA4 or FAA1. PMID 22345606.
- coenzyme A + ATP + behenate ⇌ docosanoyl-CoA + AMP + diphosphate in the endoplasmic reticulum membrane. fatty-acid--CoA ligase (behenate), ER membrane, encoded by FAT1. PMID 22345606.
- coenzyme A + ATP + lignoceric acid ⇌ tetracosanoyl-CoA + AMP + diphosphate in the endoplasmic reticulum membrane. fatty-acid--CoA ligase (lignoceric acid), ER membrane, encoded by FAT1. PMID 22345606.
- coenzyme A + ATP + cerotic acid ⇌ hexacosanoyl-CoA + AMP + diphosphate in the endoplasmic reticulum membrane. fatty-acid--CoA ligase (cerotic acid), ER membrane, encoded by FAT1. PMID 22345606.
- coenzyme A + ATP + behenate ⇌ diphosphate + AMP + docosanoyl-CoA in the lipid particle. fatty-acid--CoA ligase (behenate), lipid particle, encoded by FAT1. PMID 22345606.
- coenzyme A + ATP + lignoceric acid ⇌ diphosphate + AMP + tetracosanoyl-CoA in the lipid particle. fatty-acid--CoA ligase (lignoceric acid), lipid particle, encoded by FAT1. PMID 22345606.
- coenzyme A + ATP + cerotic acid ⇌ diphosphate + AMP + hexacosanoyl-CoA in the lipid particle. fatty-acid--CoA ligase (cerotic acid), lipid particle, encoded by FAT1. PMID 22345606.
- ATP + coenzyme A + (9Z,12Z)-octadecadienoate → AMP + diphosphate + trans-2,cis-9-octadecadienoyl-CoA in the cytoplasm. long-chain-fatty-acid---CoA ligase (EC 6.2.1.3), encoded by FAA1 or FAA2 or FAA4 or FAA3. metabolites observed in metabolomics data (PR #156)

Genes: ACP1, HFA1, BPL1, ACC1, MCT1, FAS1, FAS2, FAA1, FAA4, FAT1, FAA2, FAA3